beta-Alanine metabolism in Bacillus mycoides DSM 2048
Subsystem of AGORA 1.03 Bacillus mycoides DSM 2048, a genome-scale metabolic model of Bacillus mycoides DSM 2048. It holds 5 reactions and 7 genes.

reaction | equation | compartment | EC | gene rule | PMID
3HPCOAHYD: 3-Hydroxyisobutyryl-Coenzyme A Hydrolase | 3-hydroxypropanoyl-CoA(4-) + H2O -> 3-hydroxypropionate + CoA + H+ | cytosol | 3.1.2.4 | g.2087.peg.1069 | -
ABUTD: Aminobutyraldehyde Dehydrogenase | 4-Aminobutanal + H2O + NAD+ -> 4-Aminobutanoate + 2 H+ + NADH | cytosol | 1.2.1.-, 1.2.1.19, 1.2.1.3 | (g.2087.peg.3694 or g.2087.peg.488 or g.2087.peg.2446) or (g.2087.peg.3727 or g.2087.peg.1571) | -
ABUTR: 4-Aminobutyraldehyde:nad[c]+ oxidoreductase | 4-Aminobutanal + H2O + NADP+ <-> 4-Aminobutanoate + 2 H+ + NADPH | cytosol | - | g.2087.peg.2446 or g.2087.peg.488 or g.2087.peg.3694 | -
ASP1DC: Aspartate 1-Decarboxylase | L-aspartate(1-) + H+ -> beta-alanine + CO2 | cytosol | 4.1.1.11, 4.1.1.15 | 526997.3.peg.1846 | -
BAMPPALDOX: Beta-Aminopropion Aldehyde:NAD+ Oxidoreductase | beta-Aminopropion aldehyde + H2O + NAD+ -> beta-alanine + 2 H+ + NADH | cytosol | - | g.2087.peg.2446 or g.2087.peg.3694 or g.2087.peg.488 | -